One subsystem of Gut microbiome atlas model msp_0030, a genome-scale metabolic model of Klebsiella pneumoniae (metagenomic species pangenome msp_0030): 43 reactions.
The model file names no subsystems; reactions are grouped by the subsystem or pathway that their identifiers have in BiGG, VMH, KEGG or MetaCyc, so a group may be only a fragment of its pathway.

1. 5-Aminolevulinate hydro-lyase(adding 5-aminolevulinate and, EC 4.2.1.24
   2 5-Aminolevulinate => 2 H2O + H+ + Porphobilinogen  (cytosol)

2. Porphobilinogen ammonia-lyase (polymerizing), EC 2.5.1.61, 4.3.1.8
   H2O + 4 Porphobilinogen => 4 NH3 + Hydroxymethylbilane  (cytosol)

3. Hydroxymethylbilane hydro-lyase(cyclizing), EC 4.2.1.75
   Hydroxymethylbilane <=> H2O + UroporphyrinogenIII  (cytosol)

4. S-Adenosyl-L-methionine:uroporphyrin-III C-methyltransferase, EC 2.1.1.107
   2 S-Adenosyl-L-methionine + UroporphyrinogenIII <=> 2 S-Adenosyl-homocysteine + 2 H+ + Precorrin 2  (cytosol)

5. S-Adenosyl-L-methionine:precorrin-4 C20-methyltransferase, EC 2.1.1.130
   S-Adenosyl-L-methionine + H+ + Precorrin 2 <=> S-Adenosyl-homocysteine + Precorrin 3A  (cytosol)

6. S-Adenosyl-L-methionine:1-precorrin-6Y C5,15-methyltransferase, EC 2.1.1.132
   2 S-Adenosyl-L-methionine + Precorrin 6B <=> CO2 + 2 S-Adenosyl-homocysteine + 2 H+ + Precorrin 8  (cytosol)

7. S-Adenosyl-L-methionine:precorrin-3B C17-methyltransferase, EC 2.1.1.131
   S-Adenosyl-L-methionine + Precorrin 3B <=> S-Adenosyl-homocysteine + 2 H+ + Precorrin 4  (cytosol)

8. S-adenosyl-L-methionine:precorrin-4 C11 methyltransferase, EC 2.1.1.133
   S-Adenosyl-L-methionine + Precorrin 4 <=> S-Adenosyl-homocysteine + H+ + Precorrin 5  (cytosol)

9. precorrin-3B C17-methyltransferase, EC 2.1.1.131
   S-Adenosyl-L-methionine + Cobalt-precorrin 3 <=> S-Adenosyl-homocysteine + H+ + Cobalt-precorrin 4  (cytosol)

10. cobalt-precorrin-4 methyltransferase, EC 2.1.1.133
   S-Adenosyl-L-methionine + Cobalt-precorrin 4 <=> S-Adenosyl-homocysteine + Cobalt-precorrin 5  (cytosol)

11. rxn07587, EC 2.1.1.195
   S-Adenosyl-homocysteine + H+ + Cobalt-precorrin 6 => S-Adenosyl-L-methionine + Cobalt-precorrin 5B  (cytosol)

12. coproporphyrinogen-III:S-adenosyl-L-methionine, EC 1.3.99.22
   2 S-Adenosyl-L-methionine + CoproporphyrinogenIII <=> 2 CO2 + 2 L-Methionine + ProtoporphyrinogenIX + 2 5'-Deoxyadenosine  (cytosol)

13. S-adenosyl-L-methionine:cobalt-factor-II C20-methyltransferase, EC 2.1.1.151
   S-Adenosyl-L-methionine + Cobalt-precorrin 2 <=> S-Adenosyl-homocysteine + Cobalt-factor III  (cytosol)

14. rxn07586, EC 3.7.1.12
   H+ + Acetaldehyde + Cobalt-precorrin 5B => H2O + Cobalt-precorrin 5  (cytosol)

15. Precorrin 8X 11,12-methylmutase, EC 5.4.1.2
   H+ + Precorrin 8 <=> Hydrogenobyrinate  (cytosol)

16. rxn06887, EC 6.3.5.9
   2 H2O + 2 ATP + 2 L-Glutamine + Hydrogenobyrinate <=> 2 ADP + 2 Phosphate + 2 L-Glutamate + 2 H+ + Hydrogenobyrinate diamide  (cytosol)

17. adenosylcobyric acid synthase (glutamine-hydrolysing), EC 6.3.5.10
   4 H2O + 4 ATP + 4 L-Glutamine + Adenosyl cobyrinate diamide <=> 4 ADP + 4 Phosphate + 4 L-Glutamate + 4 H+ + Adenosylcobyric acid  (cytosol)

18. L-Glutamate:tRNA(Glu) ligase (AMP-forming), EC 6.1.1.17, 6.1.1.24
   ATP + L-Glutamate + H+ + tRNA-Glu => PPi + AMP + L-Glutamyl-tRNA-Glu  (cytosol)

19. L-glutamate-semialdehyde: NADP+, EC 1.2.1.70
   NADPH + H+ + L-Glutamyl-tRNA-Glu <=> NADP + L-Glutamate1-semialdehyde + tRNA-Glu  (cytosol)

20. (S)-4-Amino-5-oxopentanoate 4,5-aminomutase, EC 5.4.3.8
   5-Aminolevulinate <=> L-Glutamate1-semialdehyde  (cytosol)

21. rxn06979, EC 6.3.1.-
   2 H2O + 2 ATP + 2 L-Glutamine + Cobyrinate <=> 2 ADP + 2 Phosphate + 2 L-Glutamate + 2 H+ + Cob(II)yrinate diamide  (cytosol)

22. cobaltochelatase, EC 6.6.1.2
   H2O + ATP + Co2+ + Hydrogenobyrinate diamide <=> ADP + Phosphate + 2 H+ + Cob(II)yrinate diamide  (cytosol)

23. adenosylcobyric acid:(R)-1-aminopropan-2-yl phosphate ligase, EC 6.3.1.10
   ATP + (R)-1-Aminopropan-2-yl phosphate + Adenosylcobyric acid <=> ADP + Phosphate + 2 H+ + Adenosyl cobinamide phosphate  (cytosol)

24. Adenosyl cobinamide kinase, EC 2.7.1.156
   ADP + H+ + Adenosyl cobinamide phosphate => ATP + Adenosyl cobinamide  (cytosol)

25. ATP:cobinamide Cobeta-adenosyltransferase, EC 2.5.1.17
   Triphosphate + Adenosyl cobinamide => ATP + Cobinamide  (cytosol)

26. adenosylcobyric acid:(R)-1-aminopropan-2-ol ligase (ADP-forming), EC 6.3.1.10
   ADP + Phosphate + H+ + Adenosyl cobinamide => ATP + 1-Aminopropan-2-ol + Adenosylcobyric acid  (cytosol)

27. Adenosyl cobinamide phosphate guanyltransferase, EC 2.7.7.62
   GTP + H+ + Adenosyl cobinamide phosphate <=> PPi + Adenosylcobinamide-GDP  (cytosol)

28. Adenosylcobalamin 5'-phosphate synthase, EC 2.7.8.26
   alpha-Ribazole + Adenosylcobinamide-GDP <=> GMP + Calomide  (cytosol)

29. cob(I)alamin adenosyltransferase, EC 2.5.1.17
   ATP + Cbl <=> Calomide + Triphosphate  (cytosol)

30. ATP:cob(I)yrinic acid-a,c-diamide Cobeta-adenosyltransferase, EC 2.5.1.17
   Triphosphate + Adenosyl cobyrinate diamide => ATP + Cob(I)yrinate diamide  (cytosol)

31. rxn04413, EC 2.7.1.156
   GDP + H+ + Adenosyl cobinamide phosphate => GTP + Adenosyl cobinamide  (cytosol)

32. Uroporphyrinogen-III carboxy-lyase, EC 4.1.1.37
   4 H+ + UroporphyrinogenIII <=> 4 CO2 + CoproporphyrinogenIII  (cytosol)

33. Coproporphyrinogen:oxygen oxidoreductase(decarboxylating), EC 1.3.3.3
   O2 + 2 H+ + CoproporphyrinogenIII => 2 H2O + 2 CO2 + ProtoporphyrinogenIX  (cytosol)

34. S-Adenosyl-L-methionine:uroporphyrin-III C-methyltransferase, EC 4.99.1.4
   2 H+ + Siroheme => Sirohydrochlorin + Fe2+  (cytosol)

35. S-Adenosyl-L-methionine:uroporphyrin-III C-methyltransferase, EC 1.3.1.76, 2.1.1.107
   NADH + H+ + Sirohydrochlorin => NAD + Precorrin 2  (cytosol)

36. Fe(II):oxygen oxidoreductase, EC 1.16.3.1
   O2 + 4 H+ + 4 Fe2+ => 2 H2O + 4 fe3  (cytosol)

37. Protoporphyrin ferro-lyase, EC 4.99.1.1
   Protoporphyrin + Fe2+ => Heme + 2 H+  (cytosol)

38. Nicotinate-nucleotide:dimethylbenzimidazole, EC 2.4.2.21
   Nicotinate ribonucleotide + Dimethylbenzimidazole <=> H+ + Niacin + alpha-Ribazole 5'-phosphate  (cytosol)

39. alpha-ribazole 5-phosphate phosphatase, EC 3.1.3.73
   H2O + alpha-Ribazole 5'-phosphate => Phosphate + H+ + alpha-Ribazole  (cytosol)

40. Uroporphyrinogen I carboxy-lyase, EC 4.1.1.37
   4 H+ + UroporphyrinogenI <=> 4 CO2 + CoproporphyrinogenI  (cytosol)

41. sirohydrochlorin cobalt-lyase, EC 4.99.1.3
   Cobalt-precorrin 2 => 2 H+ + Co2+ + Sirohydrochlorin  (cytosol)

42. precorrin-8X methylmutase, EC 5.4.1.2
   Cobalt-precorrin 8 <=> Cobyrinate  (cytosol)

43. L-threonine-O-3-phosphate carboxy-lyase, EC 4.1.1.81
   H+ + L-Threonine phosphate => CO2 + (R)-1-Aminopropan-2-yl phosphate  (cytosol)

Subsystem: Porphyrin and chlorophyll metabolism